A KEGG organism pathway
Organism: Bacillus thuringiensis serovar kurstaki HD-1 (Prokaryotes > Bacteria > Bacilli > Bacillus)
Derived from the reference map by orthology, which does not show that the pathway is active here.

[Reactions]
- Anthraniloyl-CoA => 2-Methylquinolin-4-ol. Anthraniloyl-CoA + 2 Malonyl-CoA <=> 2-Methylquinolin-4-ol + 3 CO2 + 3 CoA (R12049, EC 2.3.1.-). Catalysed by acyl carrier protein: acpP (BTK_20345).
- O-Phospho-L-serine => N-[(2S)-2-Amino-2-carboxyethyl]-L-glutamate. O-Phospho-L-serine + L-Glutamate <=> N-[(2S)-2-Amino-2-carboxyethyl]-L-glutamate + Orthophosphate (R11705, EC 2.5.1.140). Catalysed by N-(2-amino-2-carboxyethyl)-L-glutamate synthase: BTK_29564.

The pathway described above: Biosynthesis of various antibiotics - Bacillus thuringiensis serovar kurstaki HD-1
KEGG pathway bthi00998
Class: Metabolism > Biosynthesis of other secondary metabolites
